Sulfur cycle - Chryseobacterium shandongense
KEGG pathway csha01320
Organism: Chryseobacterium shandongense (Prokaryotes > Bacteria > Bacteroidota > Chryseobacterium)
The steps and any description are KEGG's general ones. This genome's genes are matched to them by orthology.
Class: Pathway map

## Reactions
- Sulfate => Adenylyl sulfate. ATP + Sulfate <=> Diphosphate + Adenylyl sulfate (R00529, EC 2.7.7.4). Catalysed by sulfate adenylyltransferase subunit 1: EG350_13005; sulfate adenylyltransferase subunit 2: cysD (EG350_13010).
- 3'-Phosphoadenylyl sulfate => Sulfite. Thioredoxin + 3'-Phosphoadenylyl sulfate <=> Thioredoxin disulfide + Sulfite + Adenosine 3',5'-bisphosphate (R02021, EC 1.8.4.8). Catalysed by phosphoadenosine phosphosulfate reductase: EG350_13015.
- Thiosulfate => Sulfate. Thiosulfate + 5 H2O + 8 Ferricytochrome c <=> 2 Sulfate + 8 Ferrocytochrome c + 10 H+ (R10151). Catalysed by S-sulfosulfanyl-L-cysteine sulfohydrolase: EG350_06005.
